Biosynthesis of amino acids - Klebsiella ornithinolytica B6
KEGG pathway ror01230
Organism: Klebsiella ornithinolytica B6 (Prokaryotes > Bacteria > Enterobacteria > Klebsiella)
Genes are placed on KEGG's reference pathway by orthology. The organism may not use every step.
Class: Pathway map

This map presents a modular architecture of the biosynthesis pathways of twenty amino acids, which may be viewed as consisting of the core part and its extensions. The core part is the KEGG module for conversion of three-carbon compounds from glyceraldehyde-3P to pyruvate, together with the pathways around serine and glycine. This KEGG module is the most conserved one in the KEGG MODULE database and is found in almost all the completely sequenced genomes. The extensions are the pathways containing the reaction modules RM001, RM033, RM032, and RM002 for biosynthesis of branched-chain amino acids (left) and basic amino acids (bottom), and the pathways for biosynthesis of histidine and aromatic amino acids (top right). It is interesting to note that the so-called essential amino acids that cannot be synthesized in human and other organisms generally appear in these extensions. Furthermore, the bottom extension of basic amino acids appears to be most divergent containing multiple pathways for lysine biosynthesis and multiple gene sets for arginine biosynthesis.

Valine/isoleucine biosynthesis, pyruvate => valine / 2-oxobutanoate => isoleucine (module M00019, complete in this genome)
Step 1: Pyruvate => (S)-2-Acetolactate. (S)-2-Acetolactate + CO2 <=> 2 Pyruvate (R00226, EC 2.2.1.6). Catalysed by acetolactate synthase I/II/III large subunit: RORB6_04585, RORB6_14830, RORB6_18020, RORB6_18875, RORB6_22715; acetolactate synthase I/III small subunit: ilvH (RORB6_14825), RORB6_18880; acetolactate synthase II small subunit: ilvM (RORB6_18015).
Step 2: (S)-2-Acetolactate <=> 3-Hydroxy-3-methyl-2-oxobutanoic acid (R05071, EC 1.1.1.86). Catalysed by ketol-acid reductoisomerase: RORB6_17990.
Step 3: 3-Hydroxy-3-methyl-2-oxobutanoic acid => (R)-2,3-Dihydroxy-3-methylbutanoate. (R)-2,3-Dihydroxy-3-methylbutanoate + NADP+ <=> 3-Hydroxy-3-methyl-2-oxobutanoic acid + NADPH + H+ (R04440, EC 1.1.1.86). Catalysed by ketol-acid reductoisomerase: RORB6_17990.
Alternative to steps 2-3: (S)-2-Acetolactate => (R)-2,3-Dihydroxy-3-methylbutanoate. (R)-2,3-Dihydroxy-3-methylbutanoate + NADP+ <=> (S)-2-Acetolactate + NADPH + H+ (R04439, EC 1.1.1.86). Catalysed by ketol-acid reductoisomerase: RORB6_17990.
Step 4: (R)-2,3-Dihydroxy-3-methylbutanoate => 3-Methyl-2-oxobutanoic acid. (R)-2,3-Dihydroxy-3-methylbutanoate <=> 3-Methyl-2-oxobutanoic acid + H2O (R04441, EC 4.2.1.9). Catalysed by dihydroxy-acid dehydratase: RORB6_18005.
Step 5: 3-Methyl-2-oxobutanoic acid <=> L-Valine. L-Valine + 2-Oxoglutarate <=> 3-Methyl-2-oxobutanoic acid + L-Glutamate (R01214, EC 2.6.1.42). Catalysed by branched-chain amino acid aminotransferase: RORB6_18010.
Step 6: New starting compound: 2-Oxobutanoate => (S)-2-Aceto-2-hydroxybutanoate. Pyruvate + 2-Oxobutanoate <=> (S)-2-Aceto-2-hydroxybutanoate + CO2 (R08648, EC 2.2.1.6). Catalysed by acetolactate synthase I/II/III large subunit: RORB6_04585, RORB6_14830, RORB6_18020, RORB6_18875, RORB6_22715; acetolactate synthase I/III small subunit: ilvH, RORB6_18880; acetolactate synthase II small subunit: ilvM.
Step 7: (S)-2-Aceto-2-hydroxybutanoate <=> (R)-3-Hydroxy-3-methyl-2-oxopentanoate (R05069, EC 1.1.1.86). Catalysed by ketol-acid reductoisomerase: RORB6_17990.
Step 8: (R)-3-Hydroxy-3-methyl-2-oxopentanoate => (R)-2,3-Dihydroxy-3-methylpentanoate. (R)-2,3-Dihydroxy-3-methylpentanoate + NADP+ <=> (R)-3-Hydroxy-3-methyl-2-oxopentanoate + NADPH + H+ (R05068, EC 1.1.1.86). Catalysed by ketol-acid reductoisomerase: RORB6_17990.
Step 9: (R)-2,3-Dihydroxy-3-methylpentanoate => (S)-3-Methyl-2-oxopentanoic acid. (R)-2,3-Dihydroxy-3-methylpentanoate <=> (S)-3-Methyl-2-oxopentanoic acid + H2O (R05070, EC 4.2.1.9). Catalysed by dihydroxy-acid dehydratase: RORB6_18005.
Step 10: (S)-3-Methyl-2-oxopentanoic acid <=> L-Isoleucine. L-Isoleucine + 2-Oxoglutarate <=> (S)-3-Methyl-2-oxopentanoic acid + L-Glutamate (R02199, EC 2.6.1.42). Catalysed by branched-chain amino acid aminotransferase: RORB6_18010.

Lysine biosynthesis, succinyl-DAP pathway, aspartate => lysine (module M00016, complete in this genome)
Step 1: L-Aspartate => 4-Phospho-L-aspartate. ATP + L-Aspartate <=> ADP + 4-Phospho-L-aspartate (R00480, EC 2.7.2.4). Catalysed by aspartate kinase: RORB6_17385; bifunctional aspartokinase / homoserine dehydrogenase 1: thrA (RORB6_15205); bifunctional aspartokinase / homoserine dehydrogenase 2: metL (RORB6_18135).
Step 2: 4-Phospho-L-aspartate => L-Aspartate 4-semialdehyde. L-Aspartate 4-semialdehyde + Orthophosphate + NADP+ <=> 4-Phospho-L-aspartate + NADPH + H+ (R02291, EC 1.2.1.11). Catalysed by aspartate-semialdehyde dehydrogenase: RORB6_20440.
Step 3: L-Aspartate 4-semialdehyde => (2S,4S)-4-Hydroxy-2,3,4,5-tetrahydrodipicolinate. L-Aspartate 4-semialdehyde + Pyruvate <=> (2S,4S)-4-Hydroxy-2,3,4,5-tetrahydrodipicolinate + H2O (R10147, EC 4.3.3.7). Catalysed by 4-hydroxy-tetrahydrodipicolinate synthase: RORB6_00495, RORB6_07915.
Step 4: (2S,4S)-4-Hydroxy-2,3,4,5-tetrahydrodipicolinate => 2,3,4,5-Tetrahydrodipicolinate. 2,3,4,5-Tetrahydrodipicolinate + NAD+ + H2O <=> (2S,4S)-4-Hydroxy-2,3,4,5-tetrahydrodipicolinate + NADH + H+ (R04198, EC 1.17.1.8). Catalysed by 4-hydroxy-tetrahydrodipicolinate reductase: RORB6_15050. Alternatively: 2,3,4,5-Tetrahydrodipicolinate + NADP+ + H2O <=> (2S,4S)-4-Hydroxy-2,3,4,5-tetrahydrodipicolinate + NADPH + H+ (R04199, EC 1.17.1.8). Catalysed by 4-hydroxy-tetrahydrodipicolinate reductase: RORB6_15050.
Step 5: 2,3,4,5-Tetrahydrodipicolinate => N-Succinyl-2-L-amino-6-oxoheptanedioate. Succinyl-CoA + 2,3,4,5-Tetrahydrodipicolinate + H2O <=> CoA + N-Succinyl-2-L-amino-6-oxoheptanedioate (R04365, EC 2.3.1.117). Catalysed by 2,3,4,5-tetrahydropyridine-2,6-dicarboxylate N-succinyltransferase: dapD (RORB6_14280).
Step 6: N-Succinyl-2-L-amino-6-oxoheptanedioate => N-Succinyl-LL-2,6-diaminoheptanedioate. N-Succinyl-LL-2,6-diaminoheptanedioate + 2-Oxoglutarate <=> N-Succinyl-2-L-amino-6-oxoheptanedioate + L-Glutamate (R04475, EC 2.6.1.17). Catalysed by acetylornithine/N-succinyldiaminopimelate aminotransferase: argD (RORB6_20705).
Step 7: N-Succinyl-LL-2,6-diaminoheptanedioate => LL-2,6-Diaminoheptanedioate. N-Succinyl-LL-2,6-diaminoheptanedioate + H2O <=> Succinate + LL-2,6-Diaminoheptanedioate (R02734, EC 3.5.1.18). Catalysed by succinyl-diaminopimelate desuccinylase: RORB6_00550, RORB6_05865.
Step 8: LL-2,6-Diaminoheptanedioate <=> meso-2,6-Diaminoheptanedioate (R02735, EC 5.1.1.7). Catalysed by diaminopimelate epimerase: dapF (RORB6_17845).
Step 9: meso-2,6-Diaminoheptanedioate => L-Lysine. meso-2,6-Diaminoheptanedioate <=> L-Lysine + CO2 (R00451, EC 4.1.1.20). Catalysed by diaminopimelate decarboxylase: RORB6_23320.

Methionine biosynthesis, aspartate => homoserine => methionine (module M00017, complete in this genome)
Step 1: L-Aspartate => 4-Phospho-L-aspartate. Reaction R00480 (RORB6_17385, thrA, metL), as in step 1 of module M00016.
Step 2: 4-Phospho-L-aspartate => L-Aspartate 4-semialdehyde. Reaction R02291 (RORB6_20440), as in step 2 of module M00016.
Step 3: L-Aspartate 4-semialdehyde => L-Homoserine. L-Homoserine + NAD+ <=> L-Aspartate 4-semialdehyde + NADH + H+ (R01773, EC 1.1.1.3). Catalysed by bifunctional aspartokinase / homoserine dehydrogenase 1: thrA; bifunctional aspartokinase / homoserine dehydrogenase 2: metL. Alternatively: L-Homoserine + NADP+ <=> L-Aspartate 4-semialdehyde + NADPH + H+ (R01775, EC 1.1.1.3). Catalysed by bifunctional aspartokinase / homoserine dehydrogenase 1: thrA; bifunctional aspartokinase / homoserine dehydrogenase 2: metL.
Step 4: L-Homoserine => O-Succinyl-L-homoserine. Succinyl-CoA + L-Homoserine <=> CoA + O-Succinyl-L-homoserine (R01777, EC 2.3.1.46). Catalysed by homoserine O-succinyltransferase/O-acetyltransferase: RORB6_17490.
Step 5: O-Succinyl-L-homoserine => L-Cystathionine. O-Succinyl-L-homoserine + L-Cysteine <=> L-Cystathionine + Succinate (R03260, EC 2.5.1.48). Catalysed by cystathionine gamma-synthase: RORB6_18140.
Step 6: From the product of step 3: L-Homoserine => O-Phospho-L-homoserine. ATP + L-Homoserine <=> ADP + O-Phospho-L-homoserine (R01771, EC 2.7.1.39). Catalysed by homoserine kinase: RORB6_15200.
Step 7: O-Phospho-L-homoserine => L-Cystathionine. Reaction R13363. No gene is listed for this step.
Step 8: L-Cystathionine => L-Homocysteine. L-Cystathionine + H2O <=> L-Homocysteine + Ammonia + Pyruvate (R01286, EC 4.4.1.13). Catalysed by cysteine-S-conjugate beta-lyase: RORB6_15620, RORB6_22185; cysteine-S-conjugate beta-lyase: RORB6_05185.
Step 9: L-Homocysteine => L-Methionine. 5-Methyltetrahydrofolate + L-Homocysteine <=> Tetrahydrofolate + L-Methionine (R00946, EC 2.1.1.13). Catalysed by 5-methyltetrahydrofolate--homocysteine methyltransferase: metH (RORB6_17455). Alternatively: 5-Methyltetrahydropteroyltri-L-glutamate + L-Homocysteine <=> Tetrahydropteroyltri-L-glutamate + L-Methionine (R04405, EC 2.1.1.14). Catalysed by 5-methyltetrahydropteroyltriglutamate--homocysteine methyltransferase: RORB6_08885, RORB6_17760.

Histidine biosynthesis, PRPP => histidine (module M00026, complete in this genome)
Step 1: 5-Phospho-alpha-D-ribose 1-diphosphate => 1-(5-Phospho-D-ribosyl)-ATP. 1-(5-Phospho-D-ribosyl)-ATP + Diphosphate <=> ATP + 5-Phospho-alpha-D-ribose 1-diphosphate (R01071, EC 2.4.2.17). Catalysed by ATP phosphoribosyltransferase: hisG (RORB6_02215).
Step 2: 1-(5-Phospho-D-ribosyl)-ATP => Phosphoribosyl-AMP. 1-(5-Phospho-D-ribosyl)-ATP + H2O <=> Phosphoribosyl-AMP + Diphosphate (R04035, EC 3.6.1.31). Catalysed by phosphoribosyl-AMP cyclohydrolase / phosphoribosyl-ATP pyrophosphohydrolase: RORB6_02180.
Step 3: Phosphoribosyl-AMP => 5-(5-Phospho-D-ribosylaminoformimino)-1-(5-phosphoribosyl)-imidazole-4-carboxamide. Phosphoribosyl-AMP + H2O <=> 5-(5-Phospho-D-ribosylaminoformimino)-1-(5-phosphoribosyl)-imidazole-4-carboxamide (R04037, EC 3.5.4.19). Catalysed by phosphoribosyl-AMP cyclohydrolase / phosphoribosyl-ATP pyrophosphohydrolase: RORB6_02180.
Step 4: 5-(5-Phospho-D-ribosylaminoformimino)-1-(5-phosphoribosyl)-imidazole-4-carboxamide <=> N-(5'-Phospho-D-1'-ribulosylformimino)-5-amino-1-(5''-phospho-D-ribosyl)-4-imidazolecarboxamide (R04640, EC 5.3.1.16). Catalysed by phosphoribosylformimino-5-aminoimidazole carboxamide ribotide isomerase: RORB6_02190.
Step 5: N-(5'-Phospho-D-1'-ribulosylformimino)-5-amino-1-(5''-phospho-D-ribosyl)-4-imidazolecarboxamide => D-erythro-1-(Imidazol-4-yl)glycerol 3-phosphate. N-(5'-Phospho-D-1'-ribulosylformimino)-5-amino-1-(5''-phospho-D-ribosyl)-4-imidazolecarboxamide + L-Glutamine <=> D-erythro-1-(Imidazol-4-yl)glycerol 3-phosphate + 1-(5'-Phosphoribosyl)-5-amino-4-imidazolecarboxamide + L-Glutamate (R04558, EC 4.3.2.10). Catalysed by imidazole glycerol-phosphate synthase subunit HisF: RORB6_02185; imidazole glycerol-phosphate synthase subunit HisH: hisH (RORB6_02195).
Step 6: D-erythro-1-(Imidazol-4-yl)glycerol 3-phosphate => 3-(Imidazol-4-yl)-2-oxopropyl phosphate. D-erythro-1-(Imidazol-4-yl)glycerol 3-phosphate <=> 3-(Imidazol-4-yl)-2-oxopropyl phosphate + H2O (R03457, EC 4.2.1.19). Catalysed by imidazoleglycerol-phosphate dehydratase / histidinol-phosphatase: RORB6_02200.
Step 7: 3-(Imidazol-4-yl)-2-oxopropyl phosphate => L-Histidinol phosphate. L-Histidinol phosphate + 2-Oxoglutarate <=> 3-(Imidazol-4-yl)-2-oxopropyl phosphate + L-Glutamate (R03243, EC 2.6.1.9). Catalysed by histidinol-phosphate aminotransferase: RORB6_02205.
Step 8: L-Histidinol phosphate => L-Histidinol. L-Histidinol phosphate + H2O <=> L-Histidinol + Orthophosphate (R03013, EC 3.1.3.15). Catalysed by imidazoleglycerol-phosphate dehydratase / histidinol-phosphatase: RORB6_02200.
Step 9: L-Histidinol => L-Histidinal. L-Histidinol + NAD+ <=> L-Histidinal + NADH + H+ (R03012, EC 1.1.1.23). Catalysed by histidinol dehydrogenase: hisD (RORB6_02210).
Step 10: L-Histidinal => L-Histidine. L-Histidinal + H2O + NAD+ <=> L-Histidine + NADH + H+ (R01163, EC 1.1.1.23). Catalysed by histidinol dehydrogenase: hisD.

Shikimate pathway, phosphoenolpyruvate + erythrose-4P => chorismate (module M00022, complete in this genome)
Step 1: Phosphoenolpyruvate + D-Erythrose 4-phosphate => 2-Dehydro-3-deoxy-D-arabino-heptonate 7-phosphate. Phosphoenolpyruvate + D-Erythrose 4-phosphate + H2O <=> 2-Dehydro-3-deoxy-D-arabino-heptonate 7-phosphate + Orthophosphate (R01826, EC 2.5.1.54). Catalysed by 3-deoxy-7-phosphoheptulonate synthase: RORB6_04130, RORB6_11350, RORB6_24610.
Step 2: 2-Dehydro-3-deoxy-D-arabino-heptonate 7-phosphate => 3-Dehydroquinate. 2-Dehydro-3-deoxy-D-arabino-heptonate 7-phosphate <=> 3-Dehydroquinate + Orthophosphate (R03083, EC 4.2.3.4). Catalysed by 3-dehydroquinate synthase: aroB (RORB6_20630).
Step 3: 3-Dehydroquinate => 3-Dehydroshikimate. 3-Dehydroquinate <=> 3-Dehydroshikimate + H2O (R03084, EC 4.2.1.10). Catalysed by 3-dehydroquinate dehydratase I: RORB6_14860; 3-dehydroquinate dehydratase II: RORB6_21100.
Step 4: 3-Dehydroshikimate => Shikimate. Shikimate + NADP+ <=> 3-Dehydroshikimate + NADPH + H+ (R02413, EC 1.1.1.25). Catalysed by shikimate dehydrogenase: aroE (RORB6_21035).
Step 5: Shikimate => Shikimate 3-phosphate. ATP + Shikimate <=> ADP + Shikimate 3-phosphate (R02412, EC 2.7.1.71). Catalysed by shikimate kinase: aroL (RORB6_13570), aroK (RORB6_20625).
Step 6: Shikimate 3-phosphate => 5-O-(1-Carboxyvinyl)-3-phosphoshikimate. Phosphoenolpyruvate + Shikimate 3-phosphate <=> Orthophosphate + 5-O-(1-Carboxyvinyl)-3-phosphoshikimate (R03460, EC 2.5.1.19). Catalysed by 3-phosphoshikimate 1-carboxyvinyltransferase: RORB6_10450.
Step 7: 5-O-(1-Carboxyvinyl)-3-phosphoshikimate => Chorismate. 5-O-(1-Carboxyvinyl)-3-phosphoshikimate <=> Chorismate + Orthophosphate (R01714, EC 4.2.3.5). Catalysed by chorismate synthase: RORB6_00885.

Tryptophan biosynthesis, chorismate => tryptophan (module M00023, complete in this genome)
Step 1: Chorismate => Anthranilate. Chorismate + Ammonia <=> Anthranilate + Pyruvate + H2O (R00985, EC 4.1.3.27). Catalysed by anthranilate synthase component I: RORB6_08360; anthranilate synthase/phosphoribosyltransferase: RORB6_08365. Alternatively: Chorismate + L-Glutamine <=> Anthranilate + Pyruvate + L-Glutamate (R00986, EC 4.1.3.27). Catalysed by anthranilate synthase component I: RORB6_08360; anthranilate synthase/phosphoribosyltransferase: RORB6_08365.
Step 2: Anthranilate => N-(5-Phospho-D-ribosyl)anthranilate. N-(5-Phospho-D-ribosyl)anthranilate + Diphosphate <=> Anthranilate + 5-Phospho-alpha-D-ribose 1-diphosphate (R01073, EC 2.4.2.18). Catalysed by anthranilate synthase/phosphoribosyltransferase: RORB6_08365.
Step 3: N-(5-Phospho-D-ribosyl)anthranilate <=> 1-(2-Carboxyphenylamino)-1-deoxy-D-ribulose 5-phosphate (R03509, EC 5.3.1.24). Catalysed by indole-3-glycerol phosphate synthase / phosphoribosylanthranilate isomerase: RORB6_08370.
Step 4: 1-(2-Carboxyphenylamino)-1-deoxy-D-ribulose 5-phosphate => Indoleglycerol phosphate. 1-(2-Carboxyphenylamino)-1-deoxy-D-ribulose 5-phosphate <=> Indoleglycerol phosphate + CO2 + H2O (R03508, EC 4.1.1.48). Catalysed by indole-3-glycerol phosphate synthase / phosphoribosylanthranilate isomerase: RORB6_08370.
Step 5: Indoleglycerol phosphate => L-Tryptophan. L-Serine + Indoleglycerol phosphate <=> L-Tryptophan + D-Glyceraldehyde 3-phosphate + H2O (R02722, EC 4.2.1.20). Catalysed by tryptophan synthase alpha chain: trpA (RORB6_08380); tryptophan synthase beta chain: RORB6_08375.

Glycolysis, core module involving three-carbon compounds (module M00002, complete in this genome)
Step 1: Glycerone phosphate <=> D-Glyceraldehyde 3-phosphate. D-Glyceraldehyde 3-phosphate <=> Glycerone phosphate (R01015, EC 5.3.1.1). Catalysed by triosephosphate isomerase (TIM): tpiA (RORB6_19265).
Step 2: D-Glyceraldehyde 3-phosphate <=> 3-Phospho-D-glyceroyl phosphate. D-Glyceraldehyde 3-phosphate + Orthophosphate + NAD+ <=> 3-Phospho-D-glyceroyl phosphate + NADH + H+ (R01061, EC 1.2.1.12). Catalysed by glyceraldehyde 3-phosphate dehydrogenase (phosphorylating): RORB6_03505, RORB6_07390, gapA (RORB6_08685).
Step 3: 3-Phospho-D-glyceroyl phosphate <=> 3-Phospho-D-glycerate. ATP + 3-Phospho-D-glycerate <=> ADP + 3-Phospho-D-glyceroyl phosphate (R01512, EC 2.7.2.3). Catalysed by phosphoglycerate kinase: pgk (RORB6_22735).
Step 4: 3-Phospho-D-glycerate <=> 2-Phospho-D-glycerate. 2-Phospho-D-glycerate <=> 3-Phospho-D-glycerate (R01518, EC 5.4.2.11, 5.4.2.12). Catalysed by 2,3-bisphosphoglycerate-dependent phosphoglycerate mutase: gpmA (RORB6_11345); 2,3-bisphosphoglycerate-independent phosphoglycerate mutase: RORB6_19470; 2,3-bisphosphoglycerate-dependent phosphoglycerate mutase: RORB6_15230.
Step 5: 2-Phospho-D-glycerate <=> Phosphoenolpyruvate. 2-Phospho-D-glycerate <=> Phosphoenolpyruvate + H2O (R00658, EC 4.2.1.11). Catalysed by enolase 1/2/3: eno (RORB6_23675).
Step 6: Phosphoenolpyruvate => Pyruvate. ATP + Pyruvate <=> ADP + Phosphoenolpyruvate (R00200, EC 2.7.1.40). Catalysed by pyruvate kinase: RORB6_02920, RORB6_04220.

Ornithine biosynthesis, glutamate => ornithine (module M00028, complete in this genome)
Step 1: L-Glutamate => N-Acetyl-L-glutamate. Acetyl-CoA + L-Glutamate <=> CoA + N-Acetyl-L-glutamate (R00259, EC 2.3.1.1). Catalysed by amino-acid N-acetyltransferase: RORB6_23430.
Step 2: N-Acetyl-L-glutamate => N-Acetyl-L-glutamate 5-phosphate. ATP + N-Acetyl-L-glutamate <=> ADP + N-Acetyl-L-glutamate 5-phosphate (R02649, EC 2.7.2.8). Catalysed by acetylglutamate kinase: RORB6_18080.
Step 3: N-Acetyl-L-glutamate 5-phosphate => N-Acetyl-L-glutamate 5-semialdehyde. N-Acetyl-L-glutamate 5-semialdehyde + Orthophosphate + NADP+ <=> N-Acetyl-L-glutamate 5-phosphate + NADPH + H+ (R03443, EC 1.2.1.38). Catalysed by N-acetyl-gamma-glutamyl-phosphate reductase: argC (RORB6_18085).
Step 4: N-Acetyl-L-glutamate 5-semialdehyde => N-Acetylornithine. N-Acetylornithine + 2-Oxoglutarate <=> N-Acetyl-L-glutamate 5-semialdehyde + L-Glutamate (R02283, EC 2.6.1.11). Catalysed by acetylornithine/N-succinyldiaminopimelate aminotransferase: argD.
Step 5: N-Acetylornithine => L-Ornithine. N-Acetylornithine + H2O <=> Acetate + L-Ornithine (R00669, EC 3.5.1.16). Catalysed by acetylornithine deacetylase: RORB6_18090, RORB6_22280.

Pentose phosphate pathway, non-oxidative phase, fructose-6P => ribose-5P (module M00007, complete in this genome)
Step 1: D-Fructose 6-phosphate + D-Glyceraldehyde 3-phosphate <=> D-Erythrose 4-phosphate + D-Xylulose 5-phosphate (R01067, EC 2.2.1.1). Catalysed by transketolase: RORB6_00580, RORB6_09025, RORB6_10500, RORB6_10505, RORB6_12085, RORB6_12090, RORB6_22725.
Step 2: D-Erythrose 4-phosphate + D-Fructose 6-phosphate <=> Sedoheptulose 7-phosphate + D-Glyceraldehyde 3-phosphate. Sedoheptulose 7-phosphate + D-Glyceraldehyde 3-phosphate <=> D-Erythrose 4-phosphate + D-Fructose 6-phosphate (R08575, EC 2.2.1.2). Catalysed by transaldolase: RORB6_09030, RORB6_15175.
Step 3: Sedoheptulose 7-phosphate + D-Glyceraldehyde 3-phosphate <=> D-Ribose 5-phosphate + D-Xylulose 5-phosphate (R01641, EC 2.2.1.1). Catalysed by transketolase: RORB6_00580, RORB6_09025, RORB6_10500, RORB6_10505, RORB6_12085, RORB6_12090, RORB6_22725.
Step 4: D-Xylulose 5-phosphate <=> D-Ribulose 5-phosphate. D-Ribulose 5-phosphate <=> D-Xylulose 5-phosphate (R01529, EC 5.1.3.1). Catalysed by ribulose-phosphate 3-epimerase: RORB6_20645.
Step 5: D-Ribulose 5-phosphate <=> D-Ribose 5-phosphate. D-Ribose 5-phosphate <=> D-Ribulose 5-phosphate (R01056, EC 5.3.1.6). Catalysed by ribose 5-phosphate isomerase A: RORB6_22765; ribose 5-phosphate isomerase B: RORB6_09035, RORB6_17025.

Serine biosynthesis, glycerate-3P => serine (module M00020, complete in this genome)
Step 1: 3-Phospho-D-glycerate <=> 3-Phosphonooxypyruvate. 3-Phospho-D-glycerate + NAD+ <=> 3-Phosphonooxypyruvate + NADH + H+ (R01513, EC 1.1.1.95). Catalysed by D-3-phosphoglycerate dehydrogenase / 2-oxoglutarate reductase: RORB6_11895, RORB6_22770.
Step 2: 3-Phosphonooxypyruvate <=> O-Phospho-L-serine. O-Phospho-L-serine + 2-Oxoglutarate <=> 3-Phosphonooxypyruvate + L-Glutamate (R04173, EC 2.6.1.52). Catalysed by phosphoserine aminotransferase: RORB6_10455.
Step 3: O-Phospho-L-serine => L-Serine. O-Phospho-L-serine + H2O <=> L-Serine + Orthophosphate (R00582, EC 3.1.3.3). Catalysed by phosphoserine phosphatase: serB (RORB6_15265).

Phenylalanine biosynthesis, chorismate => phenylpyruvate => phenylalanine (module M00024, complete in this genome)
Step 1: Chorismate <=> Prephenate (R01715, EC 5.4.99.5). Catalysed by chorismate mutase / prephenate dehydratase: pheA (RORB6_24625); chorismate mutase / prephenate dehydrogenase: tyrA (RORB6_24615).
Step 2: Prephenate => Phenylpyruvate. Prephenate <=> Phenylpyruvate + H2O + CO2 (R01373, EC 4.2.1.51, 4.2.1.91). Catalysed by cyclohexadienyl dehydratase: RORB6_24320; chorismate mutase / prephenate dehydratase: pheA.
Step 3: Phenylpyruvate => L-Phenylalanine. L-Phenylalanine + 2-Oxoglutarate <=> Phenylpyruvate + L-Glutamate (R00694, EC 2.6.1.1, 2.6.1.57, 2.6.1.9). Catalysed by aspartate aminotransferase: RORB6_10355; histidinol-phosphate aminotransferase: RORB6_02205; aromatic-amino-acid transaminase: RORB6_12690, RORB6_17260.

Tyrosine biosynthesis, chorismate => HPP => tyrosine (module M00025, complete in this genome)
Step 1: Chorismate => Prephenate. Reaction R01715 (pheA, tyrA), as in step 1 of module M00024.
Step 2: Prephenate => 3-(4-Hydroxyphenyl)pyruvate. Prephenate + NAD+ <=> 3-(4-Hydroxyphenyl)pyruvate + CO2 + NADH + H+ (R01728, EC 1.3.1.12). Catalysed by chorismate mutase / prephenate dehydrogenase: tyrA.
Step 3: 3-(4-Hydroxyphenyl)pyruvate => L-Tyrosine. L-Tyrosine + 2-Oxoglutarate <=> 3-(4-Hydroxyphenyl)pyruvate + L-Glutamate (R00734, EC 2.6.1.1, 2.6.1.57, 2.6.1.9). Catalysed by aspartate aminotransferase: RORB6_10355; histidinol-phosphate aminotransferase: RORB6_02205; aromatic-amino-acid transaminase: RORB6_12690, RORB6_17260.

Citrate cycle, first carbon oxidation, oxaloacetate => 2-oxoglutarate (module M00010, complete in this genome)
Step 1: Oxaloacetate + Acetyl-CoA => Citrate. Citrate + CoA <=> Acetyl-CoA + H2O + Oxaloacetate (R00351, EC 2.3.3.1). Catalysed by citrate synthase: gltA (RORB6_11465), RORB6_12735.
Step 2: Citrate => Isocitrate. Citrate <=> cis-Aconitate + H2O (R01325, EC 4.2.1.3). Catalysed by aconitate hydratase 2 / 2-methylisocitrate dehydratase: RORB6_14570; aconitate hydratase A / 2-methylisocitrate dehydratase: RORB6_08285. Then: Isocitrate <=> cis-Aconitate + H2O (R01900, EC 4.2.1.3). Catalysed by aconitate hydratase 2 / 2-methylisocitrate dehydratase: RORB6_14570; aconitate hydratase A / 2-methylisocitrate dehydratase: RORB6_08285. Alternatively: Citrate <=> Isocitrate (R01324, EC 4.2.1.3). Catalysed by aconitate hydratase 2 / 2-methylisocitrate dehydratase: RORB6_14570; aconitate hydratase A / 2-methylisocitrate dehydratase: RORB6_08285.
Step 3: Isocitrate => 2-Oxoglutarate. Isocitrate + NADP+ <=> Oxalosuccinate + NADPH + H+ (R01899, EC 1.1.1.42). Catalysed by isocitrate dehydrogenase: RORB6_08925. Then: Oxalosuccinate <=> 2-Oxoglutarate + CO2 (R00268, EC 1.1.1.42). Catalysed by isocitrate dehydrogenase: RORB6_08925. Alternatively: Isocitrate + NADP+ <=> 2-Oxoglutarate + CO2 + NADPH + H+ (R00267, EC 1.1.1.42). Catalysed by isocitrate dehydrogenase: RORB6_08925.

Proline biosynthesis, glutamate => proline (module M00015, complete in this genome)
Step 1: L-Glutamate => L-Glutamyl 5-phosphate. ATP + L-Glutamate <=> ADP + L-Glutamyl 5-phosphate (R00239, EC 2.7.2.11). Catalysed by glutamate 5-kinase: RORB6_13855.
Step 2: L-Glutamyl 5-phosphate => L-Glutamate 5-semialdehyde. L-Glutamate 5-semialdehyde + Orthophosphate + NADP+ <=> L-Glutamyl 5-phosphate + NADPH + H+ (R03313, EC 1.2.1.41). Catalysed by glutamate-5-semialdehyde dehydrogenase: proA (RORB6_13860).
Step 3: L-Glutamate 5-semialdehyde => (S)-1-Pyrroline-5-carboxylate. L-Glutamate 5-semialdehyde <=> (S)-1-Pyrroline-5-carboxylate + H2O (R03314). Non-enzymatic.
Step 4: (S)-1-Pyrroline-5-carboxylate => L-Proline. L-Proline + NADP+ <=> (S)-1-Pyrroline-5-carboxylate + NADPH + H+ (R01251, EC 1.5.1.2). Catalysed by pyrroline-5-carboxylate reductase: RORB6_13585.

Arginine biosynthesis, ornithine => arginine (module M00844, complete in this genome)
Step 1: Carbamoyl phosphate + L-Ornithine => L-Citrulline. Carbamoyl phosphate + L-Ornithine <=> Orthophosphate + L-Citrulline (R01398, EC 2.1.3.3). Catalysed by ornithine carbamoyltransferase: RORB6_16270.
Step 2: L-Citrulline + L-Aspartate => N-(L-Arginino)succinate. ATP + L-Citrulline + L-Aspartate <=> AMP + Diphosphate + N-(L-Arginino)succinate (R01954, EC 6.3.4.5). Catalysed by argininosuccinate synthase: RORB6_21505.
Step 3: N-(L-Arginino)succinate => L-Arginine + Fumarate. N-(L-Arginino)succinate <=> Fumarate + L-Arginine (R01086, EC 4.3.2.1). Catalysed by argininosuccinate lyase: RORB6_18075.

Cysteine biosynthesis, serine => cysteine (module M00021, complete in this genome)
Step 1: L-Serine => O-Acetyl-L-serine. L-Serine + Acetyl-CoA <=> O-Acetyl-L-serine + CoA (R00586, EC 2.3.1.30). Catalysed by serine O-acetyltransferase: cysE (RORB6_19495).
Step 2: O-Acetyl-L-serine + Hydrogen sulfide => L-Cysteine. O-Acetyl-L-serine + Hydrogen sulfide <=> L-Cysteine + Acetate (R00897, EC 2.5.1.47). Catalysed by cysteine synthase: RORB6_00685, RORB6_13175.

Cysteine biosynthesis, homocysteine + serine => cysteine (module M00338, complete in this genome)
Step 1: L-Serine + L-Homocysteine => L-Cystathionine. L-Serine + L-Homocysteine <=> L-Cystathionine + H2O (R01290, EC 4.2.1.22). Catalysed by cystathionine beta-synthase: RORB6_22305.
Step 2: L-Cystathionine => L-Cysteine. L-Cystathionine + H2O <=> L-Cysteine + Ammonia + 2-Oxobutanoate (R01001, EC 4.4.1.1). Catalysed by cystathionine gamma-lyase: RORB6_16910, RORB6_22300.

Cysteine biosynthesis, methionine => cysteine (module M00609, partly present)
Step 1: L-Methionine => S-Adenosyl-L-methionine. Orthophosphate + Diphosphate + S-Adenosyl-L-methionine <=> ATP + L-Methionine + H2O (R00177, EC 2.5.1.6). Catalysed by S-adenosylmethionine synthetase: RORB6_03590, RORB6_22620.
Step 2: S-Adenosyl-L-methionine => S-Adenosyl-L-homocysteine. Reaction R10404. No gene is listed for this step.
Step 3: S-Adenosyl-L-homocysteine => S-Ribosyl-L-homocysteine. S-Adenosyl-L-homocysteine + H2O <=> S-Ribosyl-L-homocysteine + Adenine (R00194, EC 3.2.2.9). Catalysed by adenosylhomocysteine nucleosidase: RORB6_14305.
Step 4: S-Ribosyl-L-homocysteine => L-Homocysteine. S-Ribosyl-L-homocysteine <=> (S)-4,5-Dihydroxypentane-2,3-dione + L-Homocysteine (R01291, EC 4.4.1.21). Catalysed by S-ribosylhomocysteine lyase: RORB6_24120.
Step 5: L-Homocysteine => L-Cystathionine. Reaction R10305. No gene is listed for this step.
Step 6: L-Cystathionine => L-Cysteine. Reaction R01001 (RORB6_16910, RORB6_22300), as in step 2 of module M00338.

Isoleucine biosynthesis, pyruvate => 2-oxobutanoate (module M00535, partly present)
Step 1: Pyruvate => (R)-2-Methylmalate. Reaction R07399. No gene is listed for this step.
Step 2: (R)-2-Methylmalate => 2-Methylmaleate. (R)-2-Methylmalate <=> 2-Methylmaleate + H2O (R03896, EC 4.2.1.35). Catalysed by 3-isopropylmalate/(R)-2-methylmalate dehydratase large subunit: RORB6_14850; 3-isopropylmalate/(R)-2-methylmalate dehydratase small subunit: leuD (RORB6_14855).
Step 3: 2-Methylmaleate => D-erythro-3-Methylmalate. 2-Methylmaleate + H2O <=> D-erythro-3-Methylmalate (R03898, EC 4.2.1.35). Catalysed by 3-isopropylmalate/(R)-2-methylmalate dehydratase large subunit: RORB6_14850; 3-isopropylmalate/(R)-2-methylmalate dehydratase small subunit: leuD.
Step 4: D-erythro-3-Methylmalate => 2-Oxobutanoate. 2-Oxobutanoate + CO2 + NADH + H+ <=> D-erythro-3-Methylmalate + NAD+ (R00994, EC 1.1.1.85). Catalysed by 3-isopropylmalate dehydrogenase: RORB6_14845.

Formaldehyde assimilation, ribulose monophosphate pathway (module M00345, partly present)
Step 1: D-Ribulose 5-phosphate + Formaldehyde <=> D-arabino-Hex-3-ulose 6-phosphate. Reaction R05338. No gene is listed for this step.
Step 2: D-arabino-Hex-3-ulose 6-phosphate <=> D-Fructose 6-phosphate. Reaction R05339. No gene is listed for this step.
Step 3: D-Fructose 6-phosphate <=> D-Fructose 1,6-bisphosphate. ATP + D-Fructose 6-phosphate <=> ADP + D-Fructose 1,6-bisphosphate (R00756, EC 2.7.1.11). Catalysed by 6-phosphofructokinase 1: RORB6_18190, RORB6_18360; 6-phosphofructokinase 2: RORB6_04025.
Step 4: D-Fructose 1,6-bisphosphate <=> D-Glyceraldehyde 3-phosphate. D-Fructose 1,6-bisphosphate <=> Glycerone phosphate + D-Glyceraldehyde 3-phosphate (R01068, EC 4.1.2.13). Catalysed by fructose-bisphosphate aldolase, class II: RORB6_18345, RORB6_22740; fructose-bisphosphate aldolase, class I: RORB6_01815, RORB6_06445.

Further reactions
N-Acetyl-L-citrulline => L-Citrulline. N-Acetyl-L-citrulline + H2O <=> Acetate + L-Citrulline (R09107, EC 3.5.1.16). Catalysed by acetylornithine deacetylase: RORB6_18090, RORB6_22280.
L-Threonine => 2-Oxobutanoate. L-Threonine <=> 2-Oxobutanoate + Ammonia (R00996, EC 4.3.1.19). Catalysed by threonine dehydratase: RORB6_03465, RORB6_07780, RORB6_18000.
O-Phospho-L-homoserine => L-Threonine. O-Phospho-L-homoserine + H2O <=> L-Threonine + Orthophosphate (R01466, EC 4.2.3.1). Catalysed by threonine synthase: RORB6_15195.
Prephenate => L-Arogenate. Oxaloacetate + L-Arogenate <=> L-Aspartate + Prephenate (R01731, EC 2.6.1.57). Catalysed by aromatic-amino-acid transaminase: RORB6_12690, RORB6_17260.
L-Arogenate => L-Phenylalanine. L-Arogenate <=> L-Phenylalanine + H2O + CO2 (R00691, EC 4.2.1.51, 4.2.1.91). Catalysed by cyclohexadienyl dehydratase: RORB6_24320; chorismate mutase / prephenate dehydratase: pheA.
D-Ribose 5-phosphate => 5-Phospho-alpha-D-ribose 1-diphosphate. ATP + D-Ribose 5-phosphate <=> AMP + 5-Phospho-alpha-D-ribose 1-diphosphate (R01049, EC 2.7.6.1). Catalysed by ribose-phosphate pyrophosphokinase: RORB6_03765.
L-Aspartate 4-semialdehyde => L-2,4-Diaminobutanoate. L-Glutamate + L-Aspartate 4-semialdehyde <=> 2-Oxoglutarate + L-2,4-Diaminobutanoate (R06977, EC 2.6.1.76). Catalysed by diaminobutyrate-2-oxoglutarate transaminase: RORB6_06405.
3-Methyl-2-oxobutanoic acid => alpha-Isopropylmalate. alpha-Isopropylmalate + CoA <=> Acetyl-CoA + 3-Methyl-2-oxobutanoic acid + H2O (R01213, EC 2.3.3.13). Catalysed by 2-isopropylmalate synthase: RORB6_14840, RORB6_24130.
alpha-Isopropylmalate => (2R,3S)-3-Isopropylmalate. (2R,3S)-3-Isopropylmalate <=> alpha-Isopropylmalate (R10170, EC 4.2.1.33). Catalysed by 3-isopropylmalate/(R)-2-methylmalate dehydratase large subunit: RORB6_14850; 3-isopropylmalate/(R)-2-methylmalate dehydratase small subunit: leuD.
(2R,3S)-3-Isopropylmalate => 4-Methyl-2-oxopentanoate. (2R,3S)-3-Isopropylmalate + NAD+ <=> 4-Methyl-2-oxopentanoate + CO2 + NADH + H+ (R10052, EC 1.1.1.85). Catalysed by 3-isopropylmalate dehydrogenase: RORB6_14845.
L-Aspartate <=> Oxaloacetate. L-Aspartate + 2-Oxoglutarate <=> Oxaloacetate + L-Glutamate (R00355, EC 2.6.1.1). Catalysed by aspartate aminotransferase: RORB6_10355.
L-Aspartate => L-Asparagine. ATP + L-Aspartate + Ammonia <=> AMP + Diphosphate + L-Asparagine (R00483, EC 6.3.1.1). Catalysed by aspartate--ammonia ligase: RORB6_18565.
L-Aspartate => L-Asparagine. ATP + L-Aspartate + L-Glutamine + H2O <=> AMP + Diphosphate + L-Asparagine + L-Glutamate (R00578, EC 6.3.5.4). Catalysed by asparagine synthase (glutamine-hydrolysing): asnB (RORB6_11630).
L-Glutamate => L-Glutamine. ATP + L-Glutamate + Ammonia <=> ADP + Orthophosphate + L-Glutamine (R00253, EC 6.3.1.2). Catalysed by glutamine synthetase: glnA (RORB6_18445).
L-Glutamine => L-Glutamate. 2 L-Glutamate + NADP+ <=> L-Glutamine + 2-Oxoglutarate + NADPH + H+ (R00114, EC 1.4.1.13). Catalysed by glutamate synthase (NADPH) large chain: gltB (RORB6_21305); glutamate synthase (NADPH) small chain: gltD (RORB6_21300).
L-Threonine <=> Glycine. L-Threonine <=> Glycine + Acetaldehyde (R00751, EC 4.1.2.48). Catalysed by threonine aldolase: RORB6_10645.
Glycine <=> L-Serine. 5,10-Methylenetetrahydrofolate + Glycine + H2O <=> Tetrahydrofolate + L-Serine (R00945, EC 2.1.2.1). Catalysed by glycine hydroxymethyltransferase: glyA (RORB6_00180).
L-Serine => Pyruvate. L-Serine <=> Pyruvate + Ammonia (R00220, EC 4.3.1.17, 4.3.1.19). Catalysed by L-serine dehydratase: RORB6_03130, RORB6_03490, RORB6_23590; threonine dehydratase: RORB6_03465, RORB6_07780, RORB6_18000.
2-Oxoglutarate <=> L-Glutamate. L-Alanine + 2-Oxoglutarate <=> Pyruvate + L-Glutamate (R00258, EC 2.6.1.2). Catalysed by alanine-synthesizing transaminase: RORB6_01115.
(S)-1-Pyrroline-5-carboxylate => L-Proline. L-Proline + NAD+ <=> (S)-1-Pyrroline-5-carboxylate + NADH + H+ (R01248, EC 1.5.1.2). Catalysed by pyrroline-5-carboxylate reductase: RORB6_13585.
O-Phospho-L-serine => L-Cysteine. O-Phospho-L-serine + Hydrogen sulfide <=> L-Cysteine + Orthophosphate (R07274, EC 2.5.1.47). Catalysed by cysteine synthase: RORB6_00685, RORB6_13175.
O-Acetyl-L-serine => S-Sulfo-L-cysteine. O-Acetyl-L-serine + Thiosulfate <=> S-Sulfo-L-cysteine + Acetate (R03132, EC 2.5.1.144). Catalysed by S-sulfo-L-cysteine synthase (O-acetyl-L-serine-dependent): cysM (RORB6_00640).
L-Histidinol => L-Histidine. L-Histidinol + 2 NAD+ + H2O <=> L-Histidine + 2 NADH + 2 H+ (R01158, EC 1.1.1.23). Catalysed by histidinol dehydrogenase: hisD.
L-Leucine <=> 4-Methyl-2-oxopentanoate. L-Leucine + 2-Oxoglutarate <=> 4-Methyl-2-oxopentanoate + L-Glutamate (R01090, EC 2.6.1.42). Catalysed by branched-chain amino acid aminotransferase: RORB6_18010.

Modules complete in this genome
Valine/isoleucine biosynthesis, pyruvate => valine / 2-oxobutanoate => isoleucine (M00019)
Serine biosynthesis, glycerate-3P => serine (M00020)
Cysteine biosynthesis, serine => cysteine (M00021)
Shikimate pathway, phosphoenolpyruvate + erythrose-4P => chorismate (M00022)
Tryptophan biosynthesis, chorismate => tryptophan (M00023)
Phenylalanine biosynthesis, chorismate => phenylpyruvate => phenylalanine (M00024)
Tyrosine biosynthesis, chorismate => HPP => tyrosine (M00025)
Histidine biosynthesis, PRPP => histidine (M00026)
Ornithine biosynthesis, glutamate => ornithine (M00028)
Cysteine biosynthesis, homocysteine + serine => cysteine (M00338)
Citrate cycle, first carbon oxidation, oxaloacetate => 2-oxoglutarate (M00010)
Glycolysis, core module involving three-carbon compounds (M00002)
PRPP biosynthesis, ribose-5P => PRPP (M00005)
Pentose phosphate pathway, non-oxidative phase, fructose-6P => ribose-5P (M00007)
Proline biosynthesis, glutamate => proline (M00015)
Lysine biosynthesis, succinyl-DAP pathway, aspartate => lysine (M00016)
Methionine biosynthesis, aspartate => homoserine => methionine (M00017)
Threonine biosynthesis, aspartate => homoserine => threonine (M00018)
Isoleucine biosynthesis, threonine => 2-oxobutanoate => isoleucine (M00570)
Leucine biosynthesis, 2-oxoisovalerate => 2-oxoisocaproate (M00432)
Arginine biosynthesis, ornithine => arginine (M00844)
